One subsystem of 1124 (emmaatlls/git_repository_emma), a genome-scale metabolic model of an organism or community that the file does not name: 42 reactions and 17 genes.
The model file names no subsystems; reactions are grouped by the subsystem or pathway that their identifiers have in BiGG, VMH, KEGG or MetaCyc, so a group may be only a fragment of its pathway.

1. 3-methylbutanoic acid transport via diffusion (extracellular to periplasm)
   3-Methylbutanoic acid [extracellular space] ⇌ 3-Methylbutanoic acid [periplasm]
   Genes: NDLJNA_00889 or NDLJNA_02415
   MetaNetX MNXR94918

2. 4-hydroxybenzaldehyde transport via diffusion (extracellular to periplasm)
   4-Hydroxybenzaldehyde [extracellular space] ⇌ 4-Hydroxybenzaldehyde [periplasm]
   Genes: NDLJNA_00889 or NDLJNA_02415
   MetaNetX MNXR95006

3. 4-Hydroxybenzoate transport (extracellular)
   4-Hydroxybenzoate [extracellular space] ⇌ 4-Hydroxybenzoate [periplasm]
   Genes: NDLJNA_00889 or NDLJNA_02415
   MetaNetX MNXR95013

4. Arsenate transporter (extracellular to periplasm)
   Arsenate [extracellular space] ⇌ Arsenate [periplasm]
   Genes: NDLJNA_00889 or NDLJNA_02415
   MetaNetX MNXR96076

5. Benzoate transport via diffusion (extracellular to periplasm)
   Benzoate [extracellular space] ⇌ Benzoate [periplasm]
   Genes: NDLJNA_00889 or NDLJNA_02415
   Rhea 32811, 32812; MetaNetX MNXR96370

6. Chloramphenicol transport via TolC system
   Chloramphenicol [periplasm] + H+ [periplasm] → Chloramphenicol [extracellular space] + H+ [cytosol]
   Genes: (NDLJNA_02040 and NDLJNA_04128) or (NDLJNA_03502 and NDLJNA_04128) or (NDLJNA_00132 and NDLJNA_04127 and NDLJNA_04128) or (NDLJNA_02040 and NDLJNA_03502 and NDLJNA_04128) or (NDLJNA_04107 and NDLJNA_04108 and NDLJNA_04109)
   MetaNetX MNXR96809

7. Co transport via diffusion (extracellular to periplasm)
   Carbon monoxide [extracellular space] ⇌ Carbon monoxide [periplasm]
   Genes: none (spontaneous)
   MetaNetX MNXR96863

8. Cromate transport via diffusion (extracellular to periplasm)
   Chromate [extracellular space] ⇌ Chromate [periplasm]
   Genes: NDLJNA_00889 or NDLJNA_02415
   Rhea 32819, 32820; MetaNetX MNXR96914

9. Cupper transport via ton system  extracellular
   Copper [extracellular space] + H+ [periplasm] → Copper [periplasm] + H+ [cytosol]
   Genes: NDLJNA_01982 and NDLJNA_02731

10. Doxorubicin transport via TolC system
   Doxorubicin [periplasm] + H+ [periplasm] → Doxorubicin [extracellular space] + H+ [cytosol]
   Genes: (NDLJNA_02040 and NDLJNA_04128) or (NDLJNA_03502 and NDLJNA_04128) or (NDLJNA_02040 and NDLJNA_03502 and NDLJNA_04128)
   MetaNetX MNXR97761

11. Ferric-dicitrate transport via ton system (extracellular)
   Fe(III)dicitrate [extracellular space] + H+ [periplasm] → Fe(III)dicitrate [periplasm] + H+ [cytosol]
   Genes: NDLJNA_02731 or (NDLJNA_00742 and NDLJNA_02731)
   MetaNetX MNXR99509

12. Fe-enterobactin transport via ton system (extracellular)
   Fe-enterobactin [extracellular space] + H+ [periplasm] → Fe-enterobactin [periplasm] + H+ [cytosol]
   Genes: NDLJNA_02731 or (NDLJNA_01982 and NDLJNA_02731) or (NDLJNA_02473 and NDLJNA_02731) or (NDLJNA_02518 and NDLJNA_02731) or (NDLJNA_02731 and NDLJNA_04076)
   MetaNetX MNXR99549

13. Fusidic acid transport via TolC system
   Fusidic acid [periplasm] + H+ [periplasm] → Fusidic acid [extracellular space] + H+ [cytosol]
   Genes: (NDLJNA_02040 and NDLJNA_04128) or (NDLJNA_03502 and NDLJNA_04128) or (NDLJNA_02040 and NDLJNA_03502 and NDLJNA_04128)
   MetaNetX MNXR99718

14. Guanine transport via diffusion (extracellular to periplasm)
   Guanine [extracellular space] ⇌ Guanine [periplasm]
   Genes: NDLJNA_00889 or NDLJNA_02415
   MetaNetX MNXR100465

15. Isobutyrate transport via diffusion (extracellular to periplasm)
   Isobutyrate [extracellular space] ⇌ Isobutyrate [periplasm]
   Genes: NDLJNA_00889 or NDLJNA_02415
   MetaNetX MNXR100778

16. Oxalate:Formate antiporter (extracellular to periplasm)
   Oxalate [extracellular space] ⇌ Oxalate [periplasm]
   Genes: NDLJNA_00889 or NDLJNA_02415
   MetaNetX MNXR102238

17. Heme ton dependend transport system  extracellular to periplasm
   H+ [periplasm] + Protoheme [extracellular space] → H+ [cytosol] + Protoheme [periplasm]
   Genes: NDLJNA_02731

18. Pentanoate transport via diffusion (extracellular to periplasm)
   Pentanoate [extracellular space] ⇌ Pentanoate [periplasm]
   Genes: NDLJNA_00889 or NDLJNA_02415
   MetaNetX MNXR103320

19. Salmochelin S4 Fe III transport via ton system extracellular
   H+ [periplasm] + Salmochelin-S4-Fe-III [extracellular space] → H+ [cytosol] + Salmochelin-S4-Fe-III [periplasm]
   Genes: (NDLJNA_00742 and NDLJNA_02731) or (NDLJNA_01982 and NDLJNA_02731) or (NDLJNA_02339 and NDLJNA_02731) or (NDLJNA_02518 and NDLJNA_02731) or (NDLJNA_02731 and NDLJNA_04076)
   MetaNetX MNXR104258

20. Siroheme ton dependend transport system  extracellular to periplasm
   H+ [periplasm] + Siroheme [extracellular space] → H+ [cytosol] + Siroheme [periplasm]
   Genes: NDLJNA_02731

21. Toluene  outer membrane porin transport
   Toluene [extracellular space] ⇌ Toluene [periplasm]
   Genes: NDLJNA_00889 or NDLJNA_02415
   MetaNetX MNXR104917

22. Tetracycline transport via TolC system
   H+ [periplasm] + Tetracycline [periplasm] → H+ [cytosol] + Tetracycline [extracellular space]
   Genes: (NDLJNA_02040 and NDLJNA_04128) or (NDLJNA_03502 and NDLJNA_04128) or (NDLJNA_00132 and NDLJNA_04127 and NDLJNA_04128) or (NDLJNA_02040 and NDLJNA_03502 and NDLJNA_04128) or (NDLJNA_04107 and NDLJNA_04108 and NDLJNA_04109)
   MetaNetX MNXR104977

23. Novobiocin transport via diffusion (extracellular to periplasm)
   Novobiocin [extracellular space] ⇌ Novobiocin [periplasm]
   Genes: none (spontaneous)
   Rhea 35175, 35176; MetaNetX MNXR102008

24. Novobiocin transport via TolC system
   H+ [periplasm] + Novobiocin [periplasm] → H+ [cytosol] + Novobiocin [extracellular space]
   Genes: (NDLJNA_02040 and NDLJNA_04128) or (NDLJNA_03502 and NDLJNA_04128) or (NDLJNA_02040 and NDLJNA_03502 and NDLJNA_04128)
   MetaNetX MNXR102009

Boundary reactions, extracellular space, leaves the system: 1,4-alpha-D-glucan; Maltose; 2 4 6 Trinitrotoluene.

Boundary reactions, extracellular space, both ways: 3-Oxoadipate; Adenosine; (2R,4S)-2-methyl-2,3,3,4-tetrahydroxytetrahydrofuran; Ampicillin; Creatine cytosol; Deoxyadenosine; Deoxycytidine; Deoxyuridine; Glutarate; Inosine; M-Xylene; P-methyltoluene; Uridine.

Boundary reactions, periplasm, both ways: Indole 3 acetate; 3 Hydroxytetradecanoic acid.

Genes: NDLJNA_00889, NDLJNA_02415, NDLJNA_02040, NDLJNA_04128, NDLJNA_03502, NDLJNA_00132, NDLJNA_04127, NDLJNA_04107, NDLJNA_04108, NDLJNA_04109, NDLJNA_01982, NDLJNA_02731, NDLJNA_00742, NDLJNA_02473, NDLJNA_02518, NDLJNA_04076, NDLJNA_02339

Subsystem: Transport, Outer Membrane